Biosynthesis of secondary metabolites in Yarrowia lipolytica (part 4 of 4)
Subsystem of v4.1.2 (Halion1/dFBA-Y.lipo), a genome-scale metabolic model of Yarrowia lipolytica. It holds 401 reactions and 246 genes.

306. porphobilinogen synthase, EC 4.2.1.24
   2 5-aminolevulinate => H+ + 2 H2O + porphobilinogen  (cytoplasm)
   Genes: YALI0F20790g
   Note: Reaction included due to orthology and bidirectional BLAST with S. cerevisiae gene, added by getModelFromHomology

307. hydroxymethylbilane synthase, EC 2.5.1.61
   H2O + 4 porphobilinogen => 4 ammonium + preuroporphyrinogen  (cytoplasm)
   Genes: YALI0F26609g
   Note: Reaction included due to orthology and bidirectional BLAST with S. cerevisiae gene, added by getModelFromHomology

308. uroporphyrinogen-III synthase, EC 4.2.1.75
   preuroporphyrinogen => H2O + uroporphyrinogen III  (cytoplasm)
   Genes: YALI0F09449g
   Note: Reaction included due to orthology with S. cerevisiae gene, added by getModelFromHomology

309. uroporphyrinogen decarboxylase (uroporphyrinogen III), EC 4.1.1.37
   4 H+ + uroporphyrinogen III => 4 CO2 + coproporphyrinogen III  (cytoplasm)
   Genes: YALI0C01716g
   Note: Reaction included due to orthology and bidirectional BLAST with S. cerevisiae gene, added by getModelFromHomology

310. coproporphyrinogen oxidase (O2 required), EC 1.3.3.3
   coproporphyrinogen III + 2 H+ + oxygen => 2 CO2 + 2 H2O + protoporphyrinogen  (cytoplasm)
   Genes: YALI0E29975g
   Note: Reaction included due to orthology and bidirectional BLAST with S. cerevisiae gene, added by getModelFromHomology

311. proline oxidase (NAD), EC 1.5.5.2
   FAD + L-proline => 1-pyrroline-5-carboxylate + FADH2  (mitochondrion)
   Genes: YALI0B09625g
   Note: Reaction included due to orthology with S. cerevisiae gene, added by getModelFromHomology

312. protoporphyrinogen oxidase, EC 1.3.3.4
   3 oxygen + 2 protoporphyrinogen => 6 H2O + 2 protoporphyrin  (mitochondrion)
   Genes: YALI0D23331g
   Note: Reaction included due to orthology with S. cerevisiae gene, added by getModelFromHomology

313. ferrochelatase, EC 4.99.1.1
   iron + protoporphyrin => ferroheme b + 2 H+  (mitochondrion)
   Genes: YALI0F19470g
   Note: Reaction included due to orthology and bidirectional BLAST with S. cerevisiae gene, added by getModelFromHomology

314. Heme O synthase, EC 2.5.1.-
   farnesyl diphosphate + ferroheme b + H2O => diphosphate + heme o  (mitochondrion)
   Genes: YALI0F23727g
   Evidence: PMID 11788607
   Note: Reaction included due to orthology and bidirectional BLAST with S. cerevisiae gene, added by getModelFromHomology

315. purine-nucleoside phosphorylase, EC 2.4.2.1, 2.4.2.28, 3.2.2.3
   nicotinamide ribose + phosphate => alpha-D-ribose 1-phosphate + H+ + nicotinamide  (cytoplasm)
   Genes: YALI0F03597g and YALI0B13420g and YALI0F30129g
   Evidence: PMID 17482543
   Note: Reaction included due to orthology and bidirectional BLAST with S. cerevisiae gene, added by getModelFromHomology

316. guanosine phosphorylase, EC 2.4.2.1
   guanosine + phosphate <=> alpha-D-ribose 1-phosphate + guanine  (cytoplasm)
   Genes: YALI0F30129g
   Evidence: PMID 23670538
   Note: Reaction included due to orthology and bidirectional BLAST with S. cerevisiae gene, added by getModelFromHomology

317. inosine phosphorylase, EC 2.4.2.1
   inosine + phosphate <=> alpha-D-ribose 1-phosphate + hypoxanthine  (cytoplasm)
   Genes: YALI0F30129g
   Evidence: PMID 23670538
   Note: Reaction included due to orthology and bidirectional BLAST with S. cerevisiae gene, added by getModelFromHomology

318. guanosine phosphorylase, EC 2.4.2.1
   guanosine + phosphate <=> alpha-D-ribose 1-phosphate + guanine  (mitochondrion)
   Genes: YALI0F30129g
   Evidence: PMID 23670538
   Note: Reaction included due to orthology and bidirectional BLAST with S. cerevisiae gene, added by getModelFromHomology

319. pyrroline-5-carboxylate reductase, EC 1.5.1.2
   1-pyrroline-5-carboxylate + 2 H+ + NADPH => L-proline + NADP(+)  (cytoplasm)
   Genes: YALI0B14399g
   Note: Reaction included due to orthology with S. cerevisiae gene, added by getModelFromHomology

320. riboflavin kinase, EC 2.7.1.26
   ATP + riboflavin => ADP + FMN + H+  (mitochondrion)
   Genes: YALI0B01826g
   Note: Reaction included due to orthology with S. cerevisiae gene, added by getModelFromHomology

321. S-adenosyl-L-methionine:3-hexaprenyl-4,5-dihydroxylate O-methyltransferase, EC 1.14.13.-, 2.1.1.114, 2.1.1.201, 2.1.1.64, 2.7.-.-
   3-hexaprenyl-4,5-dihydroxybenzoic acid + S-adenosyl-L-methionine => 3-hexaprenyl-4-hydroxy-5-methoxybenzoic acid + H+ + S-adenosyl-L-homocysteine  (mitochondrion)
   Genes: YALI0F27247g and YALI0B15664g and YALI0A09042g and YALI0F27313g and YALI0C18205g and YALI0B15884g and YALI0E15224g
   Evidence: PMID 15792955
   Note: Reaction included due to orthology and bidirectional BLAST with S. cerevisiae gene, added by getModelFromHomology, manual curated grRules

322. squalene epoxidase (NAD), EC 1.14.14.17
   H+ + NADH + oxygen + squalene => (S)-2,3-epoxysqualene + H2O + NAD  (endoplasmic reticulum)
   Genes: YALI0E15730g
   Evidence: PMID 10622712
   Note: Reaction included due to orthology and bidirectional BLAST with S. cerevisiae gene, added by getModelFromHomology

323. squalene epoxidase (NADP), EC 1.14.14.17
   H+ + NADPH + oxygen + squalene => (S)-2,3-epoxysqualene + H2O + NADP(+)  (endoplasmic reticulum)
   Genes: YALI0E15730g
   Evidence: PMID 10622712
   Note: Reaction included due to orthology and bidirectional BLAST with S. cerevisiae gene, added by getModelFromHomology

324. tetrahydrofolate aminomethyltransferase, EC 1.4.4.2, 1.8.1.4, 2.1.2.10
   5,10-methenyl-THF + H2O => 5-formyltetrahydrofolic acid + H+  (mitochondrion)
   Genes: YALI0E00242g and YALI0F02849g and YALI0D20768g and YALI0A09856g
   Note: Reaction included due to orthology and bidirectional BLAST with S. cerevisiae gene, added by getModelFromHomology, manual curated grRules

325. trans-pentaprenyltranstransferase, EC 2.5.1.-
   isopentenyl diphosphate + pentaprenyl diphosphate => diphosphate + hexaprenyl diphosphate  (mitochondrion)
   Genes: YALI0C18755g
   Evidence: PMID 2198286
   Note: Reaction included due to orthology and bidirectional BLAST with S. cerevisiae gene, added by getModelFromHomology

326. hydroxybenzoate octaprenyltransferase, EC 2.5.1.39
   4-hydroxybenzoate + hexaprenyl diphosphate => 3-hexaprenyl-4-hydroxybenzoic acid + diphosphate  (mitochondrion)
   Genes: YALI0F05610g
   Note: Reaction included due to orthology and bidirectional BLAST with S. cerevisiae gene, added by getModelFromHomology

327. UDPglucose 4-epimerase, EC 5.1.3.2, 5.1.3.3
   UDP-D-glucose <=> UDP-D-galactose  (cytoplasm)
   Genes: YALI0E26829g
   Note: Reaction included due to orthology and bidirectional BLAST with S. cerevisiae gene, added by getModelFromHomology

328. elongase I (3-oxotetradecanoyl-CoA), EC 2.3.1.199
   lauroyl-CoA + malonyl-CoA + H+ => CO2 + CoA + 3-oxotetradecanoyl-CoA  (endoplasmic reticulum membrane)
   Genes: YALI0B20196g
   Evidence: PMID 22345606
   Note: Reaction included due to bidirectional BLAST with S. cerevisiae gene, added by getModelFromHomology

329. B-ketoacyl-CoA reductase ((S)-3-hydroxytetradecanoyl-CoA), EC 1.1.1.330
   H+ + 3-oxotetradecanoyl-CoA + NADPH => NADP(+) + (S)-3-hydroxytetradecanoyl-CoA  (endoplasmic reticulum membrane)
   Genes: YALI0A06787g
   Evidence: PMID 22345606
   Note: Reaction included due to orthology and bidirectional BLAST with S. cerevisiae gene, added by getModelFromHomology

330. B-hydroxyacyl-CoA dehydratase (trans-tetradec-2-enoyl-CoA), EC 4.2.1.134
   (S)-3-hydroxytetradecanoyl-CoA <=> H2O + trans-tetradec-2-enoyl-CoA  (endoplasmic reticulum membrane)
   Genes: YALI0F11935g
   Evidence: PMID 22345606
   Note: Reaction included due to orthology with S. cerevisiae gene, added by getModelFromHomology

331. trans-2-enoyl-CoA reductase (n-C14:0CoA), EC 1.3.1.93
   H+ + NADPH + trans-tetradec-2-enoyl-CoA => myristoyl-CoA + NADP(+)  (endoplasmic reticulum membrane)
   Genes: YALI0A04983g
   Evidence: PMID 22345606
   Note: Reaction included due to orthology with S. cerevisiae gene, added by getModelFromHomology

332. elongase I (3-oxopalmitoyl-CoA), EC 2.3.1.199
   malonyl-CoA + H+ + myristoyl-CoA => CO2 + CoA + 3-oxopalmitoyl-CoA  (endoplasmic reticulum membrane)
   Genes: YALI0B20196g
   Evidence: PMID 22345606
   Note: Reaction included due to bidirectional BLAST with S. cerevisiae gene, added by getModelFromHomology

333. B-ketoacyl-CoA reductase ((S)-3-hydroxypalmitoyl-CoA), EC 1.1.1.330
   H+ + 3-oxopalmitoyl-CoA + NADPH => NADP(+) + (S)-3-hydroxypalmitoyl-CoA  (endoplasmic reticulum membrane)
   Genes: YALI0A06787g
   Evidence: PMID 22345606
   Note: Reaction included due to orthology and bidirectional BLAST with S. cerevisiae gene, added by getModelFromHomology

334. B-hydroxyacyl-CoA dehydratase (trans-hexadec-2-enoyl-CoA), EC 4.2.1.134
   (S)-3-hydroxypalmitoyl-CoA <=> H2O + trans-hexadec-2-enoyl-CoA  (endoplasmic reticulum membrane)
   Genes: YALI0F11935g
   Evidence: PMID 22345606
   Note: Reaction included due to orthology with S. cerevisiae gene, added by getModelFromHomology

335. trans-2-enoyl-CoA reductase (n-C16:0CoA), EC 1.3.1.93
   H+ + NADPH + trans-hexadec-2-enoyl-CoA => palmitoyl-CoA + NADP(+)  (endoplasmic reticulum membrane)
   Genes: YALI0A04983g
   Evidence: PMID 22345606
   Note: Reaction included due to orthology with S. cerevisiae gene, added by getModelFromHomology

336. elongase II (3-oxooctadecanoyl-CoA), EC 2.3.1.199
   malonyl-CoA + H+ + palmitoyl-CoA => CO2 + CoA + 3-oxooctadecanoyl-CoA  (endoplasmic reticulum membrane)
   Genes: YALI0B20196g
   Evidence: PMID 22345606
   Note: Reaction included due to bidirectional BLAST with S. cerevisiae gene, added by getModelFromHomology

337. B-ketoacyl-CoA reductase (3-hydroxyoctadecanoyl-CoA), EC 1.1.1.330
   H+ + 3-oxooctadecanoyl-CoA + NADPH => NADP(+) + 3-hydroxyoctadecanoyl-CoA  (endoplasmic reticulum membrane)
   Genes: YALI0A06787g
   Evidence: PMID 22345606
   Note: Reaction included due to orthology and bidirectional BLAST with S. cerevisiae gene, added by getModelFromHomology

338. B-hydroxyacyl-CoA dehydratase (trans-octadec-2-enoyl-CoA), EC 4.2.1.134
   3-hydroxyoctadecanoyl-CoA <=> H2O + trans-octadec-2-enoyl-CoA  (endoplasmic reticulum membrane)
   Genes: YALI0F11935g
   Evidence: PMID 22345606
   Note: Reaction included due to orthology with S. cerevisiae gene, added by getModelFromHomology

339. trans-2-enoyl-CoA reductase (n-C18:0CoA), EC 1.3.1.93
   H+ + NADPH + trans-octadec-2-enoyl-CoA => stearoyl-CoA + NADP(+)  (endoplasmic reticulum membrane)
   Genes: YALI0A04983g
   Evidence: PMID 22345606
   Note: Reaction included due to orthology with S. cerevisiae gene, added by getModelFromHomology

340. elongase II or III (3-oxoicosanoyl-CoA), EC 2.3.1.199
   malonyl-CoA + H+ + stearoyl-CoA => CO2 + CoA + 3-oxoicosanoyl-CoA  (endoplasmic reticulum membrane)
   Genes: YALI0B20196g
   Evidence: PMID 22345606
   Note: Reaction included due to orthology and bidirectional BLAST with S. cerevisiae gene, added by getModelFromHomology

341. B-ketoacyl-CoA reductase (3-hydroxyicosanoyl-CoA), EC 1.1.1.330
   H+ + 3-oxoicosanoyl-CoA + NADPH => NADP(+) + 3-hydroxyicosanoyl-CoA  (endoplasmic reticulum membrane)
   Genes: YALI0A06787g
   Evidence: PMID 22345606
   Note: Reaction included due to orthology and bidirectional BLAST with S. cerevisiae gene, added by getModelFromHomology

342. B-hydroxyacyl-CoA dehydratase (trans-icos-2-enoyl-CoA), EC 4.2.1.134
   3-hydroxyicosanoyl-CoA <=> H2O + trans-icos-2-enoyl-CoA  (endoplasmic reticulum membrane)
   Genes: YALI0F11935g
   Evidence: PMID 22345606
   Note: Reaction included due to orthology with S. cerevisiae gene, added by getModelFromHomology

343. trans-2-enoyl-CoA reductase (n-C20:0CoA), EC 1.3.1.93
   H+ + NADPH + trans-icos-2-enoyl-CoA => icosanoyl-CoA + NADP(+)  (endoplasmic reticulum membrane)
   Genes: YALI0A04983g
   Evidence: PMID 22345606
   Note: Reaction included due to orthology with S. cerevisiae gene, added by getModelFromHomology

344. elongase II or III (3-oxodocosanoyl-CoA), EC 2.3.1.199
   malonyl-CoA + H+ + icosanoyl-CoA => CO2 + CoA + 3-oxodocosanoyl-CoA  (endoplasmic reticulum membrane)
   Genes: YALI0B20196g
   Evidence: PMID 22345606
   Note: Reaction included due to orthology and bidirectional BLAST with S. cerevisiae gene, added by getModelFromHomology

345. B-ketoacyl-CoA reductase (3-hydroxydocosanoyl-CoA), EC 1.1.1.330
   H+ + 3-oxodocosanoyl-CoA + NADPH => NADP(+) + 3-hydroxydocosanoyl-CoA  (endoplasmic reticulum membrane)
   Genes: YALI0A06787g
   Evidence: PMID 22345606
   Note: Reaction included due to orthology and bidirectional BLAST with S. cerevisiae gene, added by getModelFromHomology

346. B-hydroxyacyl-CoA dehydratase (trans-docos-2-enoyl-CoA), EC 4.2.1.134
   3-hydroxydocosanoyl-CoA <=> H2O + trans-docos-2-enoyl-CoA  (endoplasmic reticulum membrane)
   Genes: YALI0F11935g
   Evidence: PMID 22345606
   Note: Reaction included due to orthology with S. cerevisiae gene, added by getModelFromHomology

347. trans-2-enoyl-CoA reductase (n-C22:0CoA), EC 1.3.1.93
   H+ + NADPH + trans-docos-2-enoyl-CoA => docosanoyl-CoA + NADP(+)  (endoplasmic reticulum membrane)
   Genes: YALI0A04983g
   Evidence: PMID 22345606
   Note: Reaction included due to orthology with S. cerevisiae gene, added by getModelFromHomology

348. elongase II or III (3-oxotetracosanoyl-CoA), EC 2.3.1.199
   malonyl-CoA + H+ + docosanoyl-CoA => CO2 + CoA + 3-oxotetracosanoyl-CoA  (endoplasmic reticulum membrane)
   Genes: YALI0B20196g
   Evidence: PMID 22345606
   Note: Reaction included due to orthology and bidirectional BLAST with S. cerevisiae gene, added by getModelFromHomology

349. B-ketoacyl-CoA reductase (3-hydroxytetracosanoyl-CoA), EC 1.1.1.330
   H+ + 3-oxotetracosanoyl-CoA + NADPH => NADP(+) + 3-hydroxytetracosanoyl-CoA  (endoplasmic reticulum membrane)
   Genes: YALI0A06787g
   Evidence: PMID 22345606
   Note: Reaction included due to orthology and bidirectional BLAST with S. cerevisiae gene, added by getModelFromHomology

350. B-hydroxyacyl-CoA dehydratase (trans-tetracos-2-enoyl-CoA), EC 4.2.1.134
   3-hydroxytetracosanoyl-CoA <=> H2O + trans-tetracos-2-enoyl-CoA  (endoplasmic reticulum membrane)
   Genes: YALI0F11935g
   Evidence: PMID 22345606
   Note: Reaction included due to orthology with S. cerevisiae gene, added by getModelFromHomology

351. trans-2-enoyl-CoA reductase (n-C24:0CoA), EC 1.3.1.93
   H+ + NADPH + trans-tetracos-2-enoyl-CoA => tetracosanoyl-CoA + NADP(+)  (endoplasmic reticulum membrane)
   Genes: YALI0A04983g
   Evidence: PMID 22345606
   Note: Reaction included due to orthology with S. cerevisiae gene, added by getModelFromHomology

352. elongase III (3-oxohexacosanoyl-CoA), EC 2.3.1.199
   malonyl-CoA + H+ + tetracosanoyl-CoA => CO2 + CoA + 3-oxohexacosanoyl-CoA  (endoplasmic reticulum membrane)
   Genes: YALI0B20196g
   Evidence: PMID 22345606
   Note: Reaction included due to orthology and bidirectional BLAST with S. cerevisiae gene, added by getModelFromHomology

353. B-ketoacyl-CoA reductase ((S)-3-hydroxyhexacosanoyl-CoA), EC 1.1.1.330
   H+ + 3-oxohexacosanoyl-CoA + NADPH => NADP(+) + (S)-3-hydroxyhexacosanoyl-CoA  (endoplasmic reticulum membrane)
   Genes: YALI0A06787g
   Evidence: PMID 22345606
   Note: Reaction included due to orthology and bidirectional BLAST with S. cerevisiae gene, added by getModelFromHomology

354. B-hydroxyacyl-CoA dehydratase (trans-hexacos-2-enoyl-CoA), EC 4.2.1.134
   (S)-3-hydroxyhexacosanoyl-CoA <=> H2O + trans-hexacos-2-enoyl-CoA  (endoplasmic reticulum membrane)
   Genes: YALI0F11935g
   Evidence: PMID 22345606
   Note: Reaction included due to orthology with S. cerevisiae gene, added by getModelFromHomology

355. trans-2-enoyl-CoA reductase (n-C26:0CoA), EC 1.3.1.93
   H+ + NADPH + trans-hexacos-2-enoyl-CoA => NADP(+) + hexacosanoyl-CoA  (endoplasmic reticulum membrane)
   Genes: YALI0A04983g
   Evidence: PMID 22345606
   Note: Reaction included due to orthology with S. cerevisiae gene, added by getModelFromHomology

356. peroxisomal acyl-CoA thioesterase (16:1), EC 3.1.2.2
   H2O + palmitoleoyl-CoA => CoA + H+ + palmitoleate  (peroxisome)
   Genes: YALI0F14729g
   Evidence: PMID 16490786
   Note: Reaction included due to orthology with S. cerevisiae gene, added by getModelFromHomology

357. peroxisomal acyl-CoA thioesterase (18:1), EC 3.1.2.2
   H2O + oleoyl-CoA => CoA + H+ + oleate  (peroxisome)
   Genes: YALI0F14729g
   Evidence: PMID 16490786
   Note: Reaction included due to orthology with S. cerevisiae gene, added by getModelFromHomology

358. acyl-CoA oxidase (palmitoleoyl-CoA), EC 1.3.3.6
   oxygen + palmitoleoyl-CoA => hydrogen peroxide + trans-2,cis-9-hexadecadienoyl-CoA  (peroxisome)
   Genes: YALI0E32835g or YALI0E06567g or YALI0D24750g or YALI0C23859g or YALI0E27654g or YALI0F10857g
   Evidence: PMID 12697341
   Note: POX2, POX4, POX5

359. acyl-CoA oxidase (oleoyl-CoA), EC 1.3.3.6
   oleoyl-CoA + oxygen => hydrogen peroxide + trans-2,cis-9-octadecadienoyl-CoA  (peroxisome)
   Genes: YALI0E32835g or YALI0E06567g or YALI0D24750g or YALI0C23859g or YALI0E27654g or YALI0F10857g
   Evidence: PMID 12697341
   Note: POX2, POX4, POX5

360. acetyl-CoA C-acyltransferase (acetyl-CoA), EC 2.3.1.16
   CoA + acetoacetyl-CoA => 2 acetyl-CoA  (peroxisome)
   Genes: YALI0E18568g
   Evidence: PMID 12697341
   Note: Reaction included due to orthology and bidirectional BLAST with S. cerevisiae gene, added by getModelFromHomology

361. acetyl-CoA C-acyltransferase (butanoyl-CoA), EC 2.3.1.16
   CoA + 3-oxohexanoyl-CoA => acetyl-CoA + butanoyl-CoA  (peroxisome)
   Genes: YALI0E18568g
   Evidence: PMID 12697341
   Note: Reaction included due to orthology and bidirectional BLAST with S. cerevisiae gene, added by getModelFromHomology

362. peroxisomal acyl-CoA thioesterase (4:0), EC 3.1.2.2
   H2O + butanoyl-CoA => CoA + H+ + butyrate  (peroxisome)
   Genes: YALI0F14729g
   Evidence: PMID 16490786
   Note: Reaction included due to orthology with S. cerevisiae gene, added by getModelFromHomology

363. acyl-CoA oxidase (butanoyl-CoA), EC 1.3.3.6
   oxygen + butanoyl-CoA => hydrogen peroxide + trans-but-2-enoyl-CoA  (peroxisome)
   Genes: YALI0D24750g or YALI0D27654g or YALI0C23859g
   Evidence: PMID 12697341
   Note: POX3, POX4, POX5

364. acetyl-CoA C-acyltransferase (hexanoyl-CoA), EC 2.3.1.16
   CoA + 3-oxooctanoyl-CoA => acetyl-CoA + hexanoyl-CoA  (peroxisome)
   Genes: YALI0E18568g
   Evidence: PMID 12697341
   Note: Reaction included due to orthology and bidirectional BLAST with S. cerevisiae gene, added by getModelFromHomology

365. peroxisomal acyl-CoA thioesterase (6:0), EC 3.1.2.2
   H2O + hexanoyl-CoA => CoA + H+ + hexanoate  (peroxisome)
   Genes: YALI0F14729g
   Evidence: PMID 16490786
   Note: Reaction included due to orthology with S. cerevisiae gene, added by getModelFromHomology

366. acyl-CoA oxidase (hexanoyl-CoA), EC 1.3.3.6
   oxygen + hexanoyl-CoA => hydrogen peroxide + trans-hex-2-enoyl-CoA  (peroxisome)
   Genes: YALI0D24750g or YALI0D27654g or YALI0C23859g
   Evidence: PMID 12697341
   Note: POX3, POX4, POX5

367. acetyl-CoA C-acyltransferase (stearoyl-CoA), EC 2.3.1.16
   CoA + 3-oxoicosanoyl-CoA => acetyl-CoA + stearoyl-CoA  (peroxisome)
   Genes: YALI0E18568g
   Evidence: PMID 12697341
   Note: Reaction included due to orthology and bidirectional BLAST with S. cerevisiae gene, added by getModelFromHomology

368. acyl-CoA oxidase (octadecanoyl-CoA), EC 1.3.3.6
   oxygen + stearoyl-CoA => hydrogen peroxide + trans-octadec-2-enoyl-CoA  (peroxisome)
   Genes: YALI0D24750g

369. peroxisomal acyl-CoA thioesterase, EC 3.1.2.2
   H2O + stearoyl-CoA => CoA + H+ + stearate  (peroxisome)
   Genes: YALI0F14729g
   Evidence: PMID 10092594
   Note: Reaction included due to orthology with S. cerevisiae gene, added by getModelFromHomology

370. acetyl-CoA C-acyltransferase (icosanoyl-CoA), EC 2.3.1.16
   CoA + 3-oxodocosanoyl-CoA => acetyl-CoA + icosanoyl-CoA  (peroxisome)
   Genes: YALI0E18568g
   Evidence: PMID 12697341
   Note: Reaction included due to orthology and bidirectional BLAST with S. cerevisiae gene, added by getModelFromHomology

371. acyl-CoA oxidase (icosanoyl-CoA), EC 1.3.3.6
   oxygen + icosanoyl-CoA => hydrogen peroxide + trans-icos-2-enoyl-CoA  (peroxisome)
   Genes: YALI0E32835g or YALI0E06567g or YALI0D24750g or YALI0C23859g or YALI0E27654g or YALI0F10857g
   Evidence: PMID 12697341
   Note: POX2, POX4, POX5

372. acetyl-CoA C-acyltransferase (docosanoyl-CoA), EC 2.3.1.16
   CoA + 3-oxotetracosanoyl-CoA => acetyl-CoA + docosanoyl-CoA  (peroxisome)
   Genes: YALI0E18568g
   Evidence: PMID 12697341
   Note: Reaction included due to orthology and bidirectional BLAST with S. cerevisiae gene, added by getModelFromHomology

373. acyl-CoA oxidase (docosanoyl-CoA), EC 1.3.3.6
   oxygen + docosanoyl-CoA => hydrogen peroxide + trans-docos-2-enoyl-CoA  (peroxisome)
   Genes: YALI0E32835g or YALI0E06567g or YALI0D24750g or YALI0C23859g or YALI0E27654g or YALI0F10857g
   Evidence: PMID 12697341
   Note: POX2, POX4, POX5

374. acetyl-CoA C-acyltransferase (cis-tetradec-7-enoyl-CoA), EC 2.3.1.16
   CoA + 3-oxo-cis-hexadec-9-enoyl-CoA => acetyl-CoA + cis-tetradec-7-enoyl-CoA  (peroxisome)
   Genes: YALI0E18568g
   Evidence: PMID 12697341
   Note: Reaction included due to orthology and bidirectional BLAST with S. cerevisiae gene, added by getModelFromHomology

375. acyl-CoA oxidase (cis-tetradec-7-enoyl-CoA), EC 1.3.3.6
   oxygen + cis-tetradec-7-enoyl-CoA => hydrogen peroxide + trans-2,cis-7-tetradecadienoyl-CoA  (peroxisome)
   Genes: YALI0E32835g or YALI0E06567g or YALI0D24750g or YALI0C23859g or YALI0E27654g or YALI0F10857g
   Evidence: PMID 12697341
   Note: POX2, POX4, POX5

376. acetyl-CoA C-acyltransferase (cis-dodec-5-enoyl-CoA), EC 2.3.1.16
   CoA + 3-oxo-cis-tetradec-7-enoyl-CoA => acetyl-CoA + cis-dodec-5-enoyl-CoA  (peroxisome)
   Genes: YALI0E18568g
   Evidence: PMID 12697341
   Note: Reaction included due to orthology and bidirectional BLAST with S. cerevisiae gene, added by getModelFromHomology

377. acyl-CoA oxidase (cis-dodec-5-enoyl-CoA), EC 1.3.3.6
   oxygen + cis-dodec-5-enoyl-CoA => hydrogen peroxide + trans-2,cis-5-dodecadienoyl-CoA  (peroxisome)
   Genes: YALI0E32835g or YALI0E06567g or YALI0D24750g or YALI0C23859g or YALI0E27654g or YALI0F10857g
   Evidence: PMID 12697341
   Note: POX2, POX4, POX5

378. acetyl-CoA C-acyltransferase (cis-dec-3-enoyl-CoA), EC 2.3.1.16
   CoA + 3-oxo-cis-dodec-5-enoyl-CoA => acetyl-CoA + cis-dec-3-enoyl-CoA  (peroxisome)
   Genes: YALI0E18568g
   Evidence: PMID 12697341
   Note: Reaction included due to orthology and bidirectional BLAST with S. cerevisiae gene, added by getModelFromHomology

379. acetyl-CoA C-acyltransferase (cis-hexadec-7-enoyl-CoA), EC 2.3.1.16
   CoA + 3-oxo-cis-octadec-9-enoyl-CoA => acetyl-CoA + cis-hexadec-7-enoyl-CoA  (peroxisome)
   Genes: YALI0E18568g
   Evidence: PMID 12697341
   Note: Reaction included due to orthology and bidirectional BLAST with S. cerevisiae gene, added by getModelFromHomology

380. acyl-CoA oxidase (cis-hexadec-7-enoyl-CoA), EC 1.3.3.6
   oxygen + cis-hexadec-7-enoyl-CoA => hydrogen peroxide + trans-2,cis-7-hexadecadienoyl-CoA  (peroxisome)
   Genes: YALI0E32835g or YALI0E06567g or YALI0D24750g or YALI0C23859g or YALI0E27654g or YALI0F10857g
   Evidence: PMID 12697341
   Note: POX2, POX4, POX5

381. acetyl-CoA C-acyltransferase (cis-tetradec-5-enoyl-CoA), EC 2.3.1.16
   CoA + 3-oxo-cis-hexadec-7-enoyl-CoA => acetyl-CoA + cis-tetradec-5-enoyl-CoA  (peroxisome)
   Genes: YALI0E18568g
   Evidence: PMID 12697341
   Note: Reaction included due to orthology and bidirectional BLAST with S. cerevisiae gene, added by getModelFromHomology

382. acyl-CoA oxidase (cis-tetradec-5-enoyl-CoA), EC 1.3.3.6
   oxygen + cis-tetradec-5-enoyl-CoA => hydrogen peroxide + trans-2,cis-5-tetradecadienoyl-CoA  (peroxisome)
   Genes: YALI0E32835g or YALI0E06567g or YALI0D24750g or YALI0C23859g or YALI0E27654g or YALI0F10857g
   Evidence: PMID 12697341
   Note: POX2, POX4, POX5

383. acetyl-CoA C-acyltransferase (cis-dodec-3-enoyl-CoA), EC 2.3.1.16
   CoA + 3-oxo-cis-tetradec-5-enoyl-CoA => acetyl-CoA + cis-dodec-3-enoyl-CoA  (peroxisome)
   Genes: YALI0E18568g
   Evidence: PMID 12697341
   Note: Reaction included due to orthology and bidirectional BLAST with S. cerevisiae gene, added by getModelFromHomology

384. raffinose invertase, EC 5.3.1.16
   raffinose => D-fructose + melibiose  (extracellular)
   Genes: YALI0F05192g
   Evidence: PMID 4967422
   Note: Reaction included due to orthology and bidirectional BLAST with S. cerevisiae gene, added by getModelFromHomology

385. DAG kinase, EC 2.7.1.174
   CTP + diglyceride => H+ + CDP + phosphatidate  (endoplasmic reticulum membrane)
   Genes: YALI0F19052g
   Evidence: PMID 22345606
   Note: Reaction included due to bidirectional BLAST with S. cerevisiae gene, collapsed lipid metabolism

386. DGPP phosphatase, EC 3.1.3.4, 3.1.3.81
   H2O + 1,2-diacylglycerol 3-diphosphate => phosphate + H+ + phosphatidate  (vacuolar membrane)
   Genes: YALI0B14531g
   Evidence: PMID 22345606
   Note: Reaction included due to bidirectional BLAST with S. cerevisiae gene, collapsed lipid metabolism

387. lysoPA phosphatase, vacuolar membrane, EC 3.1.3.4, 3.1.3.81
   H2O + 1-acyl-sn-glycerol 3-phosphate => phosphate + 1-monoglyceride  (vacuolar membrane)
   Genes: YALI0B14531g
   Evidence: PMID 22345606
   Note: Reaction included due to bidirectional BLAST with S. cerevisiae gene, collapsed lipid metabolism

388. PC phospholipase A2, lipid particle, EC 3.1.1.3
   H2O + phosphatidylcholine => H+ + fatty acid + 1-acylglycerophosphocholine  (lipid particle)
   Genes: YALI0F10010g
   Evidence: PMID 22345606
   Note: Reaction included due to bidirectional BLAST with S. cerevisiae gene, collapsed lipid metabolism

389. PE phospholipase A2, lipid particle, EC 3.1.1.3
   H2O + phosphatidylethanolamine => H+ + fatty acid + 1-acylglycerophosphoethanolamine  (lipid particle)
   Genes: YALI0F10010g
   Evidence: PMID 22345606
   Note: Reaction included due to bidirectional BLAST with S. cerevisiae gene, collapsed lipid metabolism

390. asparagine synthase (glutamine-hydrolysing), EC 6.3.5.4
   ATP + H2O + L-aspartate + L-glutamine => AMP + diphosphate + H+ + L-asparagine + L-glutamate  (cytoplasm)
   Genes: YALI0A13387g
   Evidence: PMID 9881155
   Note: Reaction included due to orthology and bidirectional BLAST with S. cerevisiae gene, added by getModelFromHomology

391. L-asparaginase, EC 3.5.1.1
   H2O + L-asparagine <=> ammonium + L-aspartate  (cytoplasm)
   Evidence: PMID 8026756
   Note: Added via addRxnsGenesMets()

392. aspartate kinase, EC 2.7.2.4
   ATP + L-aspartate => 4-phospho-L-aspartate + ADP  (cytoplasm)
   Genes: YALI0D11704g
   Evidence: PMID 9315655
   Note: Reaction included due to orthology and bidirectional BLAST with S. cerevisiae gene, added by getModelFromHomology

393. aspartate-semialdehyde dehydrogenase, EC 1.2.1.11
   4-phospho-L-aspartate + H+ + NADPH => L-aspartate 4-semialdehyde + NADP(+) + phosphate  (cytoplasm)
   Genes: YALI0D13596g
   Evidence: PMID 2570346
   Note: Reaction included due to orthology and bidirectional BLAST with S. cerevisiae gene, added by getModelFromHomology

394. homoserine dehydrogenase (NADH), EC 1.1.1.3
   H+ + L-aspartate 4-semialdehyde + NADH => L-homoserine + NAD  (cytoplasm)
   Genes: YALI0D01089g
   Evidence: PMID 8500624, 11341914
   Note: Reaction included due to orthology and bidirectional BLAST with S. cerevisiae gene, added by getModelFromHomology

395. homoserine kinase, EC 2.7.1.39
   ATP + L-homoserine => ADP + H+ + O-phospho-L-homoserine  (cytoplasm)
   Genes: YALI0F13453g
   Evidence: PMID 8973190
   Note: Reaction included due to orthology and bidirectional BLAST with S. cerevisiae gene, added by getModelFromHomology

396. threonine synthase, EC 4.2.3.1
   H2O + O-phospho-L-homoserine => L-threonine + phosphate  (cytoplasm)
   Genes: YALI0F23221g
   Evidence: PMID 8082795
   Note: Reaction included due to bidirectional BLAST with S. cerevisiae gene, added by getModelFromHomology

397. L-threonine deaminase, EC 4.3.1.17, 4.3.1.19
   L-threonine => 2-oxobutanoate + ammonium  (cytoplasm)
   Genes: YALI0E10307g
   Evidence: PMID 1628804
   Note: Reaction included due to bidirectional BLAST with S. cerevisiae gene, added by getModelFromHomology

398. threonine aldolase, EC 4.1.2.48
   L-threonine => acetaldehyde + L-glycine  (cytoplasm)
   Genes: YALI0A21417g
   Evidence: PMID 9151955
   Note: Reaction included due to orthology and bidirectional BLAST with S. cerevisiae gene, added by getModelFromHomology

399. homoserine dehydrogenase (NADP), EC 1.1.1.3
   H+ + L-aspartate 4-semialdehyde + NADPH => L-homoserine + NADP(+)  (cytoplasm)
   Genes: YALI0D01089g
   Evidence: PMID 8500624
   Note: Reaction included due to orthology and bidirectional BLAST with S. cerevisiae gene, added by getModelFromHomology

400. glycerol-3-phosphate dehydrogenase (fad), EC 1.1.5.3
   FAD + glycerol 3-phosphate => dihydroxyacetone phosphate + FADH2  (mitochondrion)
   Genes: YALI0B13970g
   Note: Reaction included due to orthology and bidirectional BLAST with S. cerevisiae gene, added by getModelFromHomology

401. glycerol-3-phosphate dehydrogenase (NAD), EC 1.1.1.8
   dihydroxyacetone phosphate + H+ + NADH => glycerol 3-phosphate + NAD  (mitochondrion)
   Genes: YALI0B02948g
   Note: Reaction included due to orthology and bidirectional BLAST with S. cerevisiae gene, added by getModelFromHomology